Metabolic pathways - Triticum dicoccoides (wild emmer wheat) (part 11 of 16)
KEGG pathway tdc01100
Organism: Triticum dicoccoides (wild emmer wheat) (Eukaryotes > Plants > Monocots > Grass family)
Genes are placed on KEGG's reference pathway by orthology. The organism may not use every step.

## Further reactions
* Sinapyl alcohol <=> Syringyl lignin (R03919, EC 1.11.1.7). Catalysed by peroxidase: 119267397, 119267499, 119267908, 119267909, 119267910, 119267911, 119267913, 119267967, 119269136, 119269137, 119269139, 119269140, 119269243, 119269712, 119269987, 119269988, 119270623, 119270625, 119271361, 119271378, 119271646, 119272107, 119273599, 119274163, 119274436, 119275286, 119275401, 119275432, 119275772, 119275775, 119275776, 119275777, 119275779, 119275832, 119276494, 119277126, 119277127, 119277128, 119277130, 119277240, 119277729, 119278135, 119278827, 119278829, 119281043, 119281096, 119281565, 119281568, 119281912, 119281914, 119281917, 119281919, 119281920, 119282593, 119282594, 119283476, 119285043, 119285044, 119285626, 119285660, 119285669, 119285683, 119285690, 119285697, 119285707, 119285717, 119285726, 119286297, 119286298, 119286299, 119286348, 119286634, 119287488, 119287497, 119287762, 119287764, 119287800, 119288377, 119288604, 119288690, 119288814, 119288835, 119289665, 119289732, 119290673, 119291081, 119291082, 119291986, 119291987, 119292051, 119292591, 119293647, 119293786, 119293867, 119294179, 119294318, 119295346, 119295474, 119296240, 119297765, 119298021, 119298023, 119298024, 119298136, 119298434, 119298572, 119298573, 119298574, 119298575, 119298577, 119298578, 119298579, 119300342, 119300961, 119301905, 119302212, 119302693, 119302702, 119302724, 119303247, 119303248, 119304143, 119305008, 119305853, 119305962, 119306123, 119306181, 119306264, 119306372, 119306909, 119310194, 119310319, 119311022, 119311919, 119311920, 119312357, 119312449, 119314582, 119315257, 119315402, 119315419, 119315634, 119315975, 119316806, 119317848, 119318020, 119318368, 119318369, 119318798, 119319082, 119319509, 119319600, 119319630, 119320073, 119321481, 119321483, 119321881, 119321983, 119323534, 119323565, 119323572, 119323600, 119324034, 119324167, 119324425, 119324471, 119324613, 119324963, 119325480, 119325814, 119325822, 119325830, 119325862, 119326215, 119326369, 119326442, 119326780, 119327329, 119327356, 119327360, 119327445, 119327675, 119327754, 119327797, 119327798, 119327868, 119327896, 119327932, 119327966, 119328350, 119328456, 119328879, 119329128, 119329740, 119329949, 119330480, 119330528, 119330796, 119330897, 119330936, 119331225, 119331442, 119331601, 119331623, 119331655, 119332017, 119332389, 119332570, 119332659, 119333070, 119333386, 119333885, 119334213, 119334250, 119334258, 119334403, 119334468, 119335532, 119335569, 119335612, 119335846, 119335909, 119335956, 119336013, 119336060, 119336067, 119336106, 119336756, 119337047, 119337425, 119338051, 119338197, 119338200, 119339002, 119339705, 119339707, 119339890, 119340050, 119340178, 119340233, 119340571, 119340613, 119340769, 119341143, 119341144, 119341342, 119341726, 119341807, 119341876, 119341992, 119342085, 119342088, 119342177, 119342885, 119342901, 119343118, 119343835, 119344168, 119344176, 119344395, 119344757, 119344785, 119344920, 119344933, 119345305, 119345400, 119345422, 119345539, 119345672, 119345735, 119346108, 119346110, 119346543, 119346743, 119346893, 119347139, 119347425, 119347922, 119348041, 119348655, 119348723, 119348724, 119348725, 119348856, 119348858, 119348859, 119348860, 119348862, 119348863, 119348865, 119349050, 119349051, 119349054, 119351710, 119352501, 119353285, 119353292, 119353293, 119353295, 119353298, 119353299, 119353301, 119353302, 119353304, 119353631, 119353632, 119353634, 119354361, 119354735, 119355148, 119355415, 119355630, 119355634, 119356410, 119356518, 119356575, 119356762, 119356816, 119357243, 119357248, 119357249, 119357250, 119357251, 119357253, 119357254, 119357261, 119357262, 119357263, 119357264, 119357613, 119357709, 119357711, 119357712, 119358459, 119358870, 119358960, 119358964, 119358965, 119358966, 119358967, 119359091, 119359092, 119359097, 119359098, 119359102, 119362416, 119362417, 119362421, 119362422, 119362423, 119362426, 119362428, 119362429, 119362430, 119362432, 119362433, 119362434, 119362435, 119362436, 119362437, 119362438, 119362442, 119362443, 119362798, 119362799, 119362800, 119362803, 119362804, 119362806, 119362807, 119362809, 119363542, 119363884, 119363922, 119363933, 119363940, 119363946, 119363994, 119364273, 119364538, 119364783, 119364788, 119365589, 119365714, 119365771, 119365990, 119366329, 119366538, 119366544, 119366545, 119366549, 119366550, 119366551, 119366553, 119366554, 119366555, 119366559, 119366560, 119366561, 119366562, 119366819, 119366831, 119366841, 119367045, 119367153, 119367166, 119367167, 119367280, 119367283, 119367442, 119367452, 119367456, 119367459, 119367472, 119367770, 119367771, 119367772, 119368297, 119368580, 119368698, 119368699, 119368701, 119368971; peroxiredoxin 6: 119359103, 119367460.
* 2,3-Bisphospho-D-glycerate <=> 2-Phospho-D-glycerate. 2,3-Bisphospho-D-glycerate + H2O <=> 2-Phospho-D-glycerate + Orthophosphate (R09532, EC 3.1.3.80). Catalysed by multiple inositol-polyphosphate phosphatase / 2,3-bisphosphoglycerate 3-phosphatase: 119303786, 119312485.
* D-Fructose 6-phosphate <=> D-Fructose 1,6-bisphosphate. Diphosphate + D-Fructose 6-phosphate <=> Orthophosphate + D-Fructose 1,6-bisphosphate (R00764, EC 2.7.1.90). Catalysed by diphosphate-dependent phosphofructokinase: 119299553, 119307641, 119317641, 119322027, 119328323, 119330417, 119336310, 119339921.
* D-Ribulose 5-phosphate <=> D-Ribulose. ATP + D-Ribulose <=> ADP + D-Ribulose 5-phosphate (R01526, EC 2.7.1.47). Catalysed by D-ribulokinase: 119322835; D-ribulokinase: 119321404, 119362379.
* GTP <=> GMP. GTP + H2O <=> GMP + Diphosphate (R00426, EC 3.6.1.9). Catalysed by ectonucleotide pyrophosphatase/phosphodiesterase family member 1/3: 119275037.
* GMP <=> GDP. GDP + H2O <=> GMP + Orthophosphate (R00328, EC 3.6.1.5). Catalysed by apyrase: 119315112, 119323185, 119336348; apyrase: 119285580, 119292160, 119294307, 119296272, 119298558, 119304250, 119304351, 119328027, 119333632, 119335237, 119338413, 119352725, 119353246, 119361740, 119362367, 119366809.
* GDP <=> GTP. GTP + H2O <=> GDP + Orthophosphate (R00335, EC 3.6.1.5). Catalysed by apyrase: 119315112, 119323185, 119336348; apyrase: 119285580, 119292160, 119294307, 119296272, 119298558, 119304250, 119304351, 119328027, 119333632, 119335237, 119338413, 119352725, 119353246, 119361740, 119362367, 119366809.
* GTP <=> Guanosine 3'-diphosphate 5'-triphosphate. ATP + GTP <=> AMP + Guanosine 3'-diphosphate 5'-triphosphate (R00429, EC 2.7.6.5). Catalysed by GTP pyrophosphokinase: RSH1 (119285666), 119292681, 119301559, 119309420, 119327703, 119353818, 119363005, 119366656.
* GDP <=> GTP. GTP + Pyruvate <=> GDP + Phosphoenolpyruvate (R00430, EC 2.7.1.40). Catalysed by pyruvate kinase: 119267993, 119268550, 119269547, 119275279, 119275860, 119276451, 119286357, 119287094, 119288818, 119293701, 119294610, 119295362, 119300822, 119308290, 119326392, 119339081, 119354608, 119357113, 119363632, 119366390.
* GTP <=> 3',5'-Cyclic GMP. GTP <=> 3',5'-Cyclic GMP + Diphosphate (R00434, EC 4.6.1.2). Catalysed by phytosulfokine receptor 1: 119317191, 119323724, 119357056, 119366314.
* Guanine <=> GMP. GMP + Diphosphate <=> Guanine + 5-Phospho-alpha-D-ribose 1-diphosphate (R01229, EC 2.4.2.8). Catalysed by hypoxanthine phosphoribosyltransferase: 119328838, 119365175.
* Guanosine <=> Xanthosine. Guanosine + H2O <=> Xanthosine + Ammonia (R02145, EC 3.5.4.15). Catalysed by guanosine deaminase: 119287564, 119306681, 119312672.
* Xanthine <=> Xanthosine 5'-phosphate. Xanthosine 5'-phosphate + Diphosphate <=> Xanthine + 5-Phospho-alpha-D-ribose 1-diphosphate (R02142, EC 2.4.2.8). Catalysed by hypoxanthine phosphoribosyltransferase: 119328838, 119365175.
* Xanthosine 5'-phosphate <=> Xanthosine. Xanthosine 5'-phosphate + H2O <=> Xanthosine + Orthophosphate (R02719, EC 3.1.3.5). Catalysed by 5'/3'-nucleotidase: 119268672, 119276568, 119315373, 119323337.
* 1,7-Dimethylxanthine <=> 1,7-Dimethyluric acid. 1,7-Dimethylxanthine + Oxygen + H2O <=> 1,7-Dimethyluric acid + Hydrogen peroxide (R07977, EC 1.17.3.2). Catalysed by xanthine dehydrogenase/oxidase: 119272045, 119337084.
* dGTP <=> dGMP. dGTP + H2O <=> dGMP + Diphosphate (R01855, EC 3.6.1.-). Catalysed by XTP/dITP diphosphohydrolase: 119268072, 119332362.
* Deoxyguanosine <=> dGMP. dGMP + H2O <=> Deoxyguanosine + Orthophosphate (R01968, EC 3.1.3.5, 3.1.3.89). Catalysed by 5'/3'-nucleotidase: 119268672, 119276568, 119315373, 119323337; 5'-deoxynucleotidase: 119268477, 119276367, 119316288, 119323540.
* Dihydrofolate <=> Folate. Dihydrofolate + NAD+ <=> Folate + NADH + H+ (R02235, EC 1.5.1.3). Catalysed by dihydrofolate reductase / thymidylate synthase: 119356870, 119366109.
* Folate <=> Tetrahydrofolate. Tetrahydrofolate + 2 NAD+ <=> Folate + 2 NADH + 2 H+ (R00937, EC 1.5.1.3). Catalysed by dihydrofolate reductase / thymidylate synthase: 119356870, 119366109.
* Tetrahydrofolate <=> 10-Formyltetrahydrofolate. 10-Formyltetrahydrofolate + H2O <=> Formate + Tetrahydrofolate (R00944, EC 3.5.1.10). Catalysed by formyltetrahydrofolate deformylase: 119292234, 119304307.
* Folinic acid <=> 5,10-Methenyltetrahydrofolate. ATP + Folinic acid + H+ <=> ADP + Orthophosphate + 5,10-Methenyltetrahydrofolate (R02301, EC 6.3.3.2). Catalysed by 5-formyltetrahydrofolate cyclo-ligase: 119299365, 119308123, 119353974, 119363211.
* Tetrahydrofolate <=> 10-Formyltetrahydrofolate. L-Methionyl-tRNA + 10-Formyltetrahydrofolate <=> Tetrahydrofolate + N-Formylmethionyl-tRNA (R03940, EC 2.1.2.9). Catalysed by methionyl-tRNA formyltransferase: 119268779, 119276726.
* Tetrahydrofolate <=> 5,10-Methenyltetrahydrofolate. 5'-Phosphoribosylglycinamide + 5,10-Methenyltetrahydrofolate + H2O <=> 5'-Phosphoribosyl-N-formylglycinamide + Tetrahydrofolate (R04326, EC 2.1.2.2). Catalysed by phosphoribosylglycinamide formyltransferase: 119293456, 119312710, 119331431, 119340737.
* Folate <=> Tetrahydrofolate. Tetrahydrofolate + 2 NADP+ <=> Folate + 2 NADPH + 2 H+ (R00940, EC 1.5.1.3). Catalysed by dihydrofolate reductase / thymidylate synthase: 119356870, 119366109.
* Dihydrofolate <=> Folate. Dihydrofolate + NADP+ <=> Folate + NADPH + H+ (R02236, EC 1.5.1.3). Catalysed by dihydrofolate reductase / thymidylate synthase: 119356870, 119366109.
* Methanethiol <=> Hydrogen sulfide. Methanethiol + Oxygen + H2O <=> Hydrogen sulfide + Formaldehyde + Hydrogen peroxide (R01851, EC 1.8.3.4). Catalysed by methanethiol oxidase: 119270062, 119278110.
* Thiosulfate <=> Sulfite. Thiosulfate + Cyanide ion <=> Sulfite + Thiocyanate (R01931, EC 2.8.1.1). Catalysed by thiosulfate/3-mercaptopyruvate sulfurtransferase: 119299212, 119307503, 119315818, 119315821, 119323143, 119323144, 119355528, 119364683.
* Sulfate <=> Adenylyl sulfate. ADP + Sulfate <=> Orthophosphate + Adenylyl sulfate (R00530, EC 2.7.7.5). Catalysed by sulfate adenylyltransferase (ADP) / adenylylsulfatase: 119355892, 119365032.
* ADP <=> AMP. ADP + H2O <=> AMP + Orthophosphate (R00122, EC 3.6.1.5). Catalysed by apyrase: 119315112, 119323185, 119336348; apyrase: 119285580, 119292160, 119294307, 119296272, 119298558, 119304250, 119304351, 119328027, 119333632, 119335237, 119338413, 119352725, 119353246, 119361740, 119362367, 119366809.
* AMP <=> Adenosine. ATP + Adenosine <=> ADP + AMP (R00185, EC 2.7.1.20). Catalysed by adenosine kinase: 119317175, 119324822.
* AMP <=> Adenine. AMP + Diphosphate <=> Adenine + 5-Phospho-alpha-D-ribose 1-diphosphate (R00190, EC 2.4.2.7). Catalysed by adenine phosphoribosyltransferase: 119299451, 119307596, 119317107, 119323383, 119357992, 119364827.
* ATP <=> AMP. ATP + H2O <=> AMP + Diphosphate (R00087, EC 3.6.1.9). Catalysed by ectonucleotide pyrophosphatase/phosphodiesterase family member 1/3: 119275037.
* dATP <=> dADP. dATP + Pyruvate <=> dADP + Phosphoenolpyruvate (R01138, EC 2.7.1.40). Catalysed by pyruvate kinase: 119267993, 119268550, 119269547, 119275279, 119275860, 119276451, 119286357, 119287094, 119288818, 119293701, 119294610, 119295362, 119300822, 119308290, 119326392, 119339081, 119354608, 119357113, 119363632, 119366390.
* dADP <=> dAMP. ATP + dAMP <=> ADP + dADP (R01547, EC 2.7.4.3). Catalysed by adenylate kinase: 119291864, 119302320, 119303976, 119308067, 119314813, 119316764, 119323345, 119328834, 119329870, 119329976, 119337894, 119338376, 119341998, 119357043, 119366307; adenylate kinase: 119314633, 119322708.
* dAMP <=> Deoxyadenosine. dAMP + H2O <=> Deoxyadenosine + Orthophosphate (R02088, EC 3.1.3.5, 3.1.3.89). Catalysed by 5'/3'-nucleotidase: 119268672, 119276568, 119315373, 119323337; 5'-deoxynucleotidase: 119268477, 119276367, 119316288, 119323540.
* Sulfate <=> Adenylyl sulfate. Adenylyl sulfate + H2O <=> AMP + Sulfate (R00531, EC 3.6.2.1). Catalysed by sulfate adenylyltransferase (ADP) / adenylylsulfatase: 119355892, 119365032.
* Sulfite <=> Sulfate. Sulfite + Oxygen + H2O <=> Sulfate + Hydrogen peroxide (R00533, EC 1.8.3.1). Catalysed by sulfite oxidase: 119328606, 119335974.
* S-Sulfanylglutathione <=> Sulfite. S-Sulfanylglutathione + Oxygen + H2O <=> Glutathione + Sulfite (R08678, EC 1.13.11.18). Catalysed by sulfur dioxygenase: 119268639, 119276492.
* L-Methionine <=> Methanethiol. L-Methionine + H2O <=> Methanethiol + Ammonia + 2-Oxobutanoate (R00654, EC 4.4.1.11). Catalysed by methionine-gamma-lyase: 119271774, 119284317, 119336475.
* L-Methionine <=> 4-Methylthio-2-oxobutanoic acid. L-Methionine + Indolepyruvate <=> 4-Methylthio-2-oxobutanoic acid + L-Tryptophan (R12055, EC 2.6.1.-). Catalysed by aromatic aminotransferase: 119267336, 119275206.
* Phytyl diphosphate <=> Geranylgeranyl diphosphate. Geranylgeranyl diphosphate + 3 H+ + 3 NADPH <=> Phytyl diphosphate + 3 NADP+ (R02063, EC 1.3.1.83). Catalysed by geranylgeranyl diphosphate/geranylgeranyl-bacteriochlorophyllide a reductase: 119267922, 119275794, 119317865, 119325740.
* 1-(5'-Phosphoribosyl)-5-amino-4-imidazolecarboxamide <=> 5-Amino-4-imidazolecarboxyamide. 1-(5'-Phosphoribosyl)-5-amino-4-imidazolecarboxamide + Diphosphate <=> 5-Amino-4-imidazolecarboxyamide + 5-Phospho-alpha-D-ribose 1-diphosphate (R04378, EC 2.4.2.7). Catalysed by adenine phosphoribosyltransferase: 119299451, 119307596, 119317107, 119323383, 119357992, 119364827.
* IMP <=> Hypoxanthine. IMP + Diphosphate <=> Hypoxanthine + 5-Phospho-alpha-D-ribose 1-diphosphate (R01132, EC 2.4.2.8). Catalysed by hypoxanthine phosphoribosyltransferase: 119328838, 119365175.
* Dimethylallyl diphosphate <=> tRNA containing 6-isopentenyladenosine. Dimethylallyl diphosphate + tRNA adenine <=> Diphosphate + tRNA containing 6-isopentenyladenosine (R01122, EC 2.5.1.75). Catalysed by tRNA dimethylallyltransferase: 119334119, 119335481, 119354756, 119363861.
* Dimethylallyl diphosphate <=> Isopentenyladenosine-5'-triphosphate. Dimethylallyl diphosphate + ATP <=> Isopentenyladenosine-5'-triphosphate + Diphosphate (R08051, EC 2.5.1.112). Catalysed by adenylate dimethylallyltransferase (cytokinin synthase): 119268776, 119272055, 119279428, 119281440, 119299496, 119301589, 119303701, 119309498, 119312383, 119332091, 119349391, 119360800.
* Isopentenyladenosine-5'-triphosphate <=> trans-Zeatin riboside triphosphate. Isopentenyladenosine-5'-triphosphate + [Reduced NADPH---hemoprotein reductase] + Oxygen <=> trans-Zeatin riboside triphosphate + [Oxidized NADPH---hemoprotein reductase] + H2O (R08053). Catalysed by cytokinin trans-hydroxylase: 119305562, 119333029.
* 3-Methyl-2-oxobutanoic acid <=> [Dihydrolipoyllysine-residue (2-methylpropanoyl)transferase] S-(2-methylpropanoyl)dihydrolipoyllysine. 3-Methyl-2-oxobutanoic acid + Enzyme N6-(lipoyl)lysine <=> [Dihydrolipoyllysine-residue (2-methylpropanoyl)transferase] S-(2-methylpropanoyl)dihydrolipoyllysine + CO2 (R01701, EC 1.2.4.4). Catalysed by 2-oxoisovalerate dehydrogenase E1 component subunit alpha: 119295039, 119300771; 2-oxoisovalerate dehydrogenase E1 component subunit beta: 119319478, 119323373.
* 2-Oxobutanoate <=> 2-(alpha-Hydroxypropyl)thiamine diphosphate. 2-Oxobutanoate + Thiamin diphosphate <=> 2-(alpha-Hydroxypropyl)thiamine diphosphate + CO2 (R10996, EC 1.2.4.4). Catalysed by 2-oxoisovalerate dehydrogenase E1 component subunit alpha: 119295039, 119300771; 2-oxoisovalerate dehydrogenase E1 component subunit beta: 119319478, 119323373.
* 2-(alpha-Hydroxypropyl)thiamine diphosphate <=> Enzyme N6-(S-propyldihydrolipoyl)lysine. 2-(alpha-Hydroxypropyl)thiamine diphosphate + Enzyme N6-(lipoyl)lysine <=> Enzyme N6-(S-propyldihydrolipoyl)lysine + Thiamin diphosphate (R10997, EC 1.2.4.4). Catalysed by 2-oxoisovalerate dehydrogenase E1 component subunit alpha: 119295039, 119300771; 2-oxoisovalerate dehydrogenase E1 component subunit beta: 119319478, 119323373.
* (S)-3-Methyl-2-oxopentanoic acid <=> [Dihydrolipoyllysine-residue (2-methylpropanoyl)transferase] S-(2-methylbutanoyl)dihydrolipoyllysine. (S)-3-Methyl-2-oxopentanoic acid + Enzyme N6-(lipoyl)lysine <=> [Dihydrolipoyllysine-residue (2-methylpropanoyl)transferase] S-(2-methylbutanoyl)dihydrolipoyllysine + CO2 (R04225, EC 1.2.4.4). Catalysed by 2-oxoisovalerate dehydrogenase E1 component subunit alpha: 119295039, 119300771; 2-oxoisovalerate dehydrogenase E1 component subunit beta: 119319478, 119323373.
* (S)-2-Methylbutanoyl-CoA <=> [Dihydrolipoyllysine-residue (2-methylpropanoyl)transferase] S-(2-methylbutanoyl)dihydrolipoyllysine. (S)-2-Methylbutanoyl-CoA + Enzyme N6-(dihydrolipoyl)lysine <=> CoA + [Dihydrolipoyllysine-residue (2-methylpropanoyl)transferase] S-(2-methylbutanoyl)dihydrolipoyllysine (R03174, EC 2.3.1.168). Catalysed by 2-oxoisovalerate dehydrogenase E2 component (dihydrolipoyl transacylase): 119353073, 119362147.
* alpha-D-Glucose <=> D-Fructose (R00878, EC 5.3.1.5). Catalysed by xylose isomerase: 119353380, 119362519.
* D-Fructose <=> D-Fructose 6-phosphate. ATP + D-Fructose <=> ADP + D-Fructose 6-phosphate (R00760, EC 2.7.1.1, 2.7.1.4). Catalysed by hexokinase: 119267222, 119268887, 119268974, 119270411, 119275085, 119276844, 119278550, 119287518, 119288328, 119298323, 119306918, 119328983, 119349056, 119349153, 119352652, 119366688, 119368142; fructokinase: 119269893, 119277901, 119298339, 119302199, 119306632, 119306633, 119306634, 119311004, 119328114, 119329066, 119335163, 119336842, 119347700.
* D-Fructose 1-phosphate <=> Glycerone phosphate. D-Fructose 1-phosphate <=> Glycerone phosphate + D-Glyceraldehyde (R02568, EC 4.1.2.13). Catalysed by fructose-bisphosphate aldolase, class I: 119266665, 119269814, 119269816, 119274417, 119277820, 119277821, 119286386, 119295384, 119300692, 119308030, 119329083, 119341931.
* alpha-D-Glucose <=> beta-D-Glucose (R01602, EC 5.1.3.3). Catalysed by aldose 1-epimerase: 119272541, 119281891, 119329653, 119334518, 119337745, 119340572, 119353912, 119353913, 119355359, 119355360, 119355361, 119355363, 119355364, 119359578, 119359579, 119360960, 119363092, 119364482, 119364483, 119364484, 119364485, 119364486, 119367903.
* beta-D-Glucose <=> beta-D-Glucose 6-phosphate. ATP + beta-D-Glucose <=> ADP + beta-D-Glucose 6-phosphate (R01600, EC 2.7.1.1). Catalysed by hexokinase: 119267222, 119268887, 119268974, 119270411, 119275085, 119276844, 119278550, 119287518, 119288328, 119298323, 119306918, 119328983, 119349056, 119349153, 119352652, 119366688, 119368142.
* CTP <=> CMP. CTP + H2O <=> CMP + Diphosphate (R00515, EC 3.6.1.9). Catalysed by ectonucleotide pyrophosphatase/phosphodiesterase family member 1/3: 119275037.
* CMP <=> Cytidine. CMP + H2O <=> Cytidine + Orthophosphate (R00511, EC 3.1.3.5, 3.1.3.91). Catalysed by 5'/3'-nucleotidase: 119268672, 119276568, 119315373, 119323337; 7-methylguanosine nucleotidase: 119302996, 119311668.
* Cytidine <=> Uridine. Cytidine + H2O <=> Uridine + Ammonia (R01878, EC 3.5.4.5). Catalysed by cytidine deaminase: 119268657, 119276550.
* Uridine <=> Uracil. Uridine + H2O <=> Uracil + D-Ribose (R01080, EC 3.2.2.3). Catalysed by uridine nucleosidase: 119267067, 119274887, 119320031, 119334642, 119336181, 119362240.
* Malonate <=> Malonyl-CoA. ATP + Malonate + CoA <=> AMP + Diphosphate + Malonyl-CoA (R12300, EC 6.2.1.76, 6.2.1.-). Catalysed by malonyl-CoA/methylmalonyl-CoA synthetase: 119269071, 119277064.
* Uracil <=> Pseudouridine 5'-phosphate. Uracil + D-Ribose 5-phosphate <=> Pseudouridine 5'-phosphate + H2O (R01055, EC 4.2.1.70). Catalysed by pseudouridylate synthase: 119284530, 119291657.
* CMP <=> Cytidine. ATP + Cytidine <=> ADP + CMP (R00513, EC 2.7.1.48). Catalysed by uridine kinase: 119286456, 119295315, 119302194, 119310993, 119317600, 119323188, 119329641, 119337061.
* CMP <=> Cytidine. UTP + Cytidine <=> UDP + CMP (R00516). Catalysed by uridine kinase: 119286456, 119295315, 119302194, 119310993, 119317600, 119323188, 119329641, 119337061.
* CMP <=> Cytidine. GTP + Cytidine <=> GDP + CMP (R00517, EC 2.7.1.48). Catalysed by uridine kinase: 119286456, 119295315, 119302194, 119310993, 119317600, 119323188, 119329641, 119337061.
* CMP <=> Cytidine. dATP + Cytidine <=> dADP + CMP (R01548). Catalysed by uridine kinase: 119286456, 119295315, 119302194, 119310993, 119317600, 119323188, 119329641, 119337061.
* CMP <=> Cytidine. dGTP + Cytidine <=> dGDP + CMP (R02091). Catalysed by uridine kinase: 119286456, 119295315, 119302194, 119310993, 119317600, 119323188, 119329641, 119337061.
* CMP <=> Cytidine. dCTP + Cytidine <=> dCDP + CMP (R02371). Catalysed by uridine kinase: 119286456, 119295315, 119302194, 119310993, 119317600, 119323188, 119329641, 119337061.
* CMP <=> Cytidine. dUTP + Cytidine <=> dUDP + CMP (R02372). Catalysed by uridine kinase: 119286456, 119295315, 119302194, 119310993, 119317600, 119323188, 119329641, 119337061.
* CTP <=> CDP. CTP + H2O <=> CDP + Orthophosphate (R00569, EC 3.6.1.5). Catalysed by apyrase: 119315112, 119323185, 119336348; apyrase: 119285580, 119292160, 119294307, 119296272, 119298558, 119304250, 119304351, 119328027, 119333632, 119335237, 119338413, 119352725, 119353246, 119361740, 119362367, 119366809.
* CDP <=> CMP. ATP + CMP <=> ADP + CDP (R00512, EC 2.7.4.14). Catalysed by UMP-CMP kinase: 119271355, 119281050, 119328502, 119337040, 119352840, 119353737, 119361869, 119362915.
* CDP <=> CMP. CDP + H2O <=> CMP + Orthophosphate (R00514, EC 3.6.1.5). Catalysed by apyrase: 119315112, 119323185, 119336348; apyrase: 119285580, 119292160, 119294307, 119296272, 119298558, 119304250, 119304351, 119328027, 119333632, 119335237, 119338413, 119352725, 119353246, 119361740, 119362367, 119366809.
* dCTP <=> dCMP. dCTP + H2O <=> dCMP + Diphosphate (R01668, EC 3.6.1.12). Catalysed by dCTP diphosphatase: 119354879, 119355865, 119364015, 119365009.
* UTP <=> UDP. UTP + H2O <=> UDP + Orthophosphate (R00159, EC 3.6.1.5). Catalysed by apyrase: 119315112, 119323185, 119336348; apyrase: 119285580, 119292160, 119294307, 119296272, 119298558, 119304250, 119304351, 119328027, 119333632, 119335237, 119338413, 119352725, 119353246, 119361740, 119362367, 119366809.
* dUDP <=> dUMP. ATP + dUMP <=> ADP + dUDP (R02098, EC 2.7.4.9). Catalysed by dTMP kinase: 119353627, 119362793.
* dUMP <=> dCMP. dCMP + H2O <=> dUMP + Ammonia (R01663, EC 3.5.4.12). Catalysed by dCMP deaminase: 119269108, 119277097.
* Cadaverine <=> 5-Aminopentanal. Cadaverine + H2O + Oxygen <=> 5-Aminopentanal + Ammonia + Hydrogen peroxide (R06740, EC 1.4.3.21). Catalysed by primary-amine oxidase: 119284637, 119292832, 119353081, 119355470, 119362157, 119364598.
* (S)-2,3,4,5-Tetrahydropyridine-2-carboxylate <=> L-Pipecolate. L-Pipecolate + Oxygen <=> (S)-2,3,4,5-Tetrahydropyridine-2-carboxylate + Hydrogen peroxide (R02204, EC 1.5.3.7). Catalysed by sarcosine oxidase / L-pipecolate oxidase: 119284660, 119302129, 119302130, 119310925, 119310926, 119310929, 119348764.
* L-Serine <=> D-Serine (R00589, EC 5.1.1.18). Catalysed by serine racemase: 119356120.
* L-Serine <=> 5,10-Methylenetetrahydromethanopterin. L-Serine + 5,6,7,8-Tetrahydromethanopterin <=> 5,10-Methylenetetrahydromethanopterin + Glycine + H2O (R09099, EC 2.1.2.1). Catalysed by glycine hydroxymethyltransferase: 119269769, 119275785, 119277775, 119286723, 119295016, 119339068, 119339676, 119356710, 119365935.
* Chitin <=> N-Acetyl-D-glucosamine. Chitin + H2O <=> N-Acetyl-D-glucosamine + Chitin (R01206, EC 3.2.1.14). Catalysed by chitinase: 119269665, 119269685, 119271627, 119272257, 119272341, 119272342, 119272344, 119272346, 119272348, 119272349, 119272470, 119272682, 119276450, 119277681, 119279721, 119281674, 119281676, 119281757, 119281758, 119281760, 119281761, 119281762, 119281763, 119281767, 119286065, 119299154, 119301232, 119301263, 119302592, 119310299, 119310310, 119311270, 119314698, 119314828, 119317044, 119321818, 119325193, 119325272, 119325276, 119328266, 119331672, 119335776, 119335910, 119350794, 119352016, 119352017, 119352018, 119352019, 119352020, 119355586, 119355587, 119357893, 119358696, 119358768, 119359650, 119360288, 119360434, 119364754, 119364756, 119367801, 119368396, 119368397; basic endochitinase B: 119268752, 119268753, 119274472, 119274482, 119278521, 119294084, 119298036, 119298037, 119306285, 119311906, 119327419, 119327420, 119330733, 119332166, 119335810, 119338276, 119338322, 119338883, 119341441, 119342437, 119342453, 119342469, 119352812, 119357319, 119357326, 119366634.
* Chitin <=> Chitobiose. Chitin + H2O <=> Chitobiose + Chitin (R02334, EC 3.2.1.14). Catalysed by chitinase: 119269665, 119269685, 119271627, 119272257, 119272341, 119272342, 119272344, 119272346, 119272348, 119272349, 119272470, 119272682, 119276450, 119277681, 119279721, 119281674, 119281676, 119281757, 119281758, 119281760, 119281761, 119281762, 119281763, 119281767, 119286065, 119299154, 119301232, 119301263, 119302592, 119310299, 119310310, 119311270, 119314698, 119314828, 119317044, 119321818, 119325193, 119325272, 119325276, 119328266, 119331672, 119335776, 119335910, 119350794, 119352016, 119352017, 119352018, 119352019, 119352020, 119355586, 119355587, 119357893, 119358696, 119358768, 119359650, 119360288, 119360434, 119364754, 119364756, 119367801, 119368396, 119368397; basic endochitinase B: 119268752, 119268753, 119274472, 119274482, 119278521, 119294084, 119298036, 119298037, 119306285, 119311906, 119327419, 119327420, 119330733, 119332166, 119335810, 119338276, 119338322, 119338883, 119341441, 119342437, 119342453, 119342469, 119352812, 119357319, 119357326, 119366634.
* Chitobiose <=> N-Acetyl-D-glucosamine. Chitobiose + H2O <=> 2 N-Acetyl-D-glucosamine (R00022, EC 3.2.1.52). Catalysed by hexosaminidase: 119269908, 119277914, 119279607, 119284957, 119291182, 119318387, 119344000, 119359194, 119360858, 119367595.
* Uroporphyrinogen I <=> Coproporphyrinogen I. Uroporphyrinogen I <=> Coproporphyrinogen I + 4 CO2 (R04972, EC 4.1.1.37). Catalysed by uroporphyrinogen decarboxylase: 119268421, 119276309, 119285624, 119296214.
* Protoporphyrin <=> Magnesium protoporphyrin. ATP + Protoporphyrin + Magnesium cation + H2O <=> ADP + Orthophosphate + Magnesium protoporphyrin + 2 H+ (R03877, EC 6.6.1.1). Catalysed by magnesium chelatase subunit H: 119353509, 119362679; magnesium chelatase subunit D: 119303739, 119312424; magnesium chelatase subunit I: 119328354, 119335836.
* Magnesium protoporphyrin <=> Magnesium protoporphyrin monomethyl ester. S-Adenosyl-L-methionine + Magnesium protoporphyrin <=> S-Adenosyl-L-homocysteine + Magnesium protoporphyrin monomethyl ester (R04237, EC 2.1.1.11). Catalysed by magnesium-protoporphyrin O-methyltransferase: 119287956, 119330839.
* Links NADPH + Magnesium protoporphyrin monomethyl ester and NADP+ + Divinylprotochlorophyllide. Magnesium protoporphyrin monomethyl ester + 3 NADPH + 3 H+ + 3 Oxygen <=> Divinylprotochlorophyllide + 3 NADP+ + 5 H2O (R10068, EC 1.14.13.81). Catalysed by magnesium-protoporphyrin IX monomethyl ester (oxidative) cyclase: 119268022, 119275877.
* Protochlorophyllide <=> Chlorophyllide. Chlorophyllide + NADP+ <=> Protochlorophyllide + NADPH + H+ (R03845, EC 1.3.1.33). Catalysed by protochlorophyllide reductase: 119270646, 119334713, 119357125, 119366402.
* Chlorophyllide <=> Chlorophyll a. Chlorophyll a + H2O <=> Chlorophyllide + Phytol (R05618, EC 3.1.1.14). Catalysed by chlorophyllase: 119267169, 119275018, 119302851, 119310060, 119311545, 119314261, 119315090, 119324830, 119325076.
* Chlorophyllide <=> Chlorophyll a. Chlorophyllide + Phytyl diphosphate <=> Chlorophyll a + Diphosphate (R06284, EC 2.5.1.62). Catalysed by chlorophyll/bacteriochlorophyll a synthase: 119276180, 119340167.
* Chlorophyllide <=> 7(1)-Hydroxychlorophyllide a. Chlorophyllide + Oxygen + NADPH + H+ <=> 7(1)-Hydroxychlorophyllide a + H2O + NADP+ (R08203, EC 1.14.13.122). Catalysed by chlorophyllide a oxygenase: 119270600, 119278824.
* 7(1)-Hydroxychlorophyllide a <=> Chlorophyllide b. 7(1)-Hydroxychlorophyllide a + Oxygen + NADPH + H+ <=> Chlorophyllide b + 2 H2O + NADP+ (R08204, EC 1.14.13.122). Catalysed by chlorophyllide a oxygenase: 119270600, 119278824.
* 7(1)-Hydroxychlorophyllide a <=> Chlorophyllide b. 7(1)-Hydroxychlorophyllide a + NAD+ <=> Chlorophyllide b + NADH + H+ (R08914, EC 1.1.1.294). Catalysed by chlorophyll(ide) b reductase: 119267657, 119275530, 119286847, 119287150, 119324373.
* 7(1)-Hydroxychlorophyllide a <=> Chlorophyllide b. 7(1)-Hydroxychlorophyllide a + NADP+ <=> Chlorophyllide b + NADPH + H+ (R08915, EC 1.1.1.294). Catalysed by chlorophyll(ide) b reductase: 119267657, 119275530, 119286847, 119287150, 119324373.
* Divinylprotochlorophyllide <=> Protochlorophyllide. Divinylprotochlorophyllide + NADPH + H+ <=> Protochlorophyllide + NADP+ (R06896, EC 1.3.1.75). Catalysed by divinyl chlorophyllide a 8-vinyl-reductase: 119285672, 119318606, 119325495.
* Heme <=> Heme O. Heme + H2O + trans,trans-Farnesyl diphosphate <=> Heme O + Diphosphate (R07411, EC 2.5.1.141). Catalysed by heme o synthase: 119315008, 119322733, 119350325.
